Enterobacter-Hormaechei (paromita98/RECONSTRUCTION-OF-GENOME-SCALE-METABOLIC-MODEL): L-tyrosine degradation V (Stickland reaction)
Organism: Enterobacter hormaechei
12 reactions and 3 genes.

reaction | equation | compartment | EC | gene rule | PMID
L-Tryptophan:2-oxoglutarate aminotransferase | 2-Oxoglutarate + L-Tryptophan <=> L-Glutamate + Indolepyruvate | cytosol | 2.6.1.1, 2.6.1.57, 2.6.1.27 | NZ_CP035385_1_1581564_1580377 or NZ_CP035385_1_326841_328031 | -
5-Hydroxy-L-tryptophan:2-oxoglutarate aminotransferase | 2-Oxoglutarate + 5-Hydroxy-L-tryptophan <=> L-Glutamate + 5-Hydroxyindolepyruvate | cytosol | 2.6.1.1, 2.6.1.57, 2.6.1.27 | NZ_CP035385_1_1581564_1580377 or NZ_CP035385_1_326841_328031 | -
Indolelactate:NAD+ oxidoreductase | NAD + Indolelactate <=> H+ + NADH + Indolepyruvate | cytosol | 1.1.1.110, 1.1.1.222 | NZ_CP035385_1_2204363_2203386 | -
Phenyllactate:NAD+ oxidoreductase | NAD + PLCT <=> H+ + NADH + Phenylpyruvate | cytosol | 1.1.1.110, 1.1.1.222 | NZ_CP035385_1_2204363_2203386 | -
Phenyllactate:NADP+ oxidoreductase | NADP + PLCT <=> H+ + NADPH + Phenylpyruvate | cytosol | 1.1.1.110, 1.1.1.222 | NZ_CP035385_1_2204363_2203386 | -
4-hydroxyphenyllactate:NAD+ oxidoreductase | NAD + HPL <=> H+ + NADH + p-hydroxyphenylpyruvate | cytosol | 1.1.1.110, 1.1.1.222 | NZ_CP035385_1_2204363_2203386 | -
(R)-3-(4-hydroxyphenyl)lactate:NAD+ 2-oxidoreductase | NAD + (R)-3-(4-Hydroxyphenyl)lactate <=> H+ + NADH + p-hydroxyphenylpyruvate | cytosol | 1.1.1.110, 1.1.1.222 | NZ_CP035385_1_2204363_2203386 | -
4-Hydroxyphenyllactate:NADP+ oxidoreductase | NADP + HPL <=> H+ + NADPH + p-hydroxyphenylpyruvate | cytosol | 1.1.1.110, 1.1.1.222 | NZ_CP035385_1_2204363_2203386 | -
(R)-3-(4-hydroxyphenyl)lactate:NADP+ 2-oxidoreductase | NADP + (R)-3-(4-Hydroxyphenyl)lactate <=> H+ + NADPH + p-hydroxyphenylpyruvate | cytosol | 1.1.1.110, 1.1.1.222 | NZ_CP035385_1_2204363_2203386 | -
(E)-cinnamoyl-CoA:(R)-phenyllactate CoA-transferase | H+ + PLCT + Cinnamoyl-CoA => (E)-Cinnamate + (R)-Phenyllactyl-CoA | cytosol | 2.8.3.17 | - | -
3-(aryl)acryloyl-CoA:(R)-3-(aryl)lactate CoA-transferase | Indolelactate + (E)-3-(indol-3-yl)acryloyl-CoA <=> (R)-3-(indol-3-yl)lactoyl-CoA + (2E)-3-(1H-indol-3-yl)prop-2-enoate | cytosol | 2.8.3.17 | - | -
3-(aryl)acryloyl-CoA:(R)-3-(aryl)lactate CoA-transferase | (R)-3-(4-Hydroxyphenyl)lactate + 4-Coumaroyl-CoA <=> 4-Coumarate + (2R)-2-hydroxy-3-(4-hydroxyphenyl)propanoyl-CoA | cytosol | 2.8.3.17 | - | -

Genes: NZ_CP035385_1_1581564_1580377, NZ_CP035385_1_326841_328031, NZ_CP035385_1_2204363_2203386